Threonine and Lysine Metabolism in Achromobacter xylosoxidans
Subsystem of Achromobacter xylosoxidans EHA_G1407 (cristalzucsd/Achromobacter_xylosoxidans), a genome-scale metabolic model of Achromobacter xylosoxidans. It holds 19 reactions and 23 genes.
The model file names no subsystems; reactions are grouped by the subsystem or pathway that their identifiers have in BiGG, VMH, KEGG or MetaCyc, so a group may be only a fragment of its pathway.

1. Succinyl-diaminopimelate desuccinylase, EC 3.5.1.18
   N-Succinyl-LL-2,6-diaminoheptanedioate + H2O => LL-2,6-Diaminoheptanedioate + Succinate  (cytoplasm)
   Genes: fig|222.368.peg.1080
   Rhea 22611, 22608; KEGG R02734; MetaNetX MNXR104300

2. Diaminopimelate epimerase, EC 5.1.1.7
   LL-2,6-Diaminoheptanedioate <=> Meso-2,6-Diaminoheptanedioate  (cytoplasm)
   Genes: fig|222.368.peg.101
   Rhea 15396, 15395; KEGG R02735; MetaNetX MNXR97143

3. Diaminopimelate decarboxylase, EC 4.1.1.20
   H+ + Meso-2,6-Diaminoheptanedioate => L-Lysine + CO2  (cytoplasm)
   Genes: fig|222.368.peg.1165 or fig|222.368.peg.197
   Rhea 15101, 15104; KEGG R00451; MetaNetX MNXR97141

4. Lysine decarboxylase, EC 4.1.1.18
   H+ + L-Lysine => 1,5-Diaminopentane + CO2  (cytoplasm)
   Genes: fig|222.368.peg.1300
   Rhea 22353, 22354; KEGG R00462; MetaNetX MNXR101256

5. Lysine 2,3-aminomutase, EC 5.4.3.2
   L-Lysine <=> (3S)-3,6-Diaminohexanoate  (cytoplasm)
   Genes: fig|222.368.peg.3667
   Rhea 19177, 19180; KEGG R00461; MetaNetX MNXR101254

6. Homoserine kinase, EC 2.7.1.39
   L-Homoserine + ATP => H+ + ADP + O-Phospho-L-homoserine  (cytoplasm)
   Genes: fig|222.368.peg.5569
   Rhea 13985, 13987; KEGG R01771; MetaNetX MNXR100737

7. Threonine synthase, EC 4.2.3.1
   H2O + O-Phospho-L-homoserine => L-Threonine + Phosphate  (cytoplasm)
   Genes: fig|222.368.peg.3807
   Rhea 10842, 10841; KEGG R01466; MetaNetX MNXR104846

8. Threonine aldolase, EC 4.1.2.5, 4.1.2.48
   L-Threonine => Glycine + Acetaldehyde  (cytoplasm)
   Genes: fig|222.368.peg.328 or fig|222.368.peg.699 or fig|222.368.peg.3062
   Rhea 19625, 19626; KEGG R00751; MetaNetX MNXR104833

9. Aspartate kinase, EC 2.7.2.4
   L-Aspartate + ATP <=> ADP + 4-Phospho-L-aspartate  (cytoplasm)
   Genes: fig|222.368.peg.1685
   Rhea 23779, 23777; KEGG R00480; MetaNetX MNXR96085

10. Aspartate-semialdehyde dehydrogenase, EC 1.2.1.11
   L-Aspartate 4-semialdehyde + Phosphate + Nicotinamide adenine dinucleotide phosphate <=> H+ + Nicotinamide adenine dinucleotide phosphate - reduced + 4-Phospho-L-aspartate  (cytoplasm)
   Genes: fig|222.368.peg.5814
   Rhea 24285, 24284; KEGG R02291; MetaNetX MNXR96039

11. Homoserine dehydrogenase (NADPH), EC 1.1.1.3
   L-Homoserine + Nicotinamide adenine dinucleotide phosphate <=> H+ + L-Aspartate 4-semialdehyde + Nicotinamide adenine dinucleotide phosphate - reduced  (cytoplasm)
   Genes: fig|222.368.peg.3808 or fig|222.368.peg.1532
   Rhea 15761, 15764; KEGG R01775; MetaNetX MNXR100734

12. Dihydrodipicolinate synthase
   L-Aspartate 4-semialdehyde + Pyruvate => H+ + 2 H2O + 2,3-Dihydrodipicolinate  (cytoplasm)
   Genes: fig|222.368.peg.1628
   Rhea 14846, 14848; MetaNetX MNXR125801

13. Dihydrodipicolinate reductase (NADPH), EC 1.3.1.26
   H+ + Nicotinamide adenine dinucleotide phosphate - reduced + 2,3-Dihydrodipicolinate => Nicotinamide adenine dinucleotide phosphate + 2,3,4,5-Tetrahydrodipicolinate  (cytoplasm)
   Genes: fig|222.368.peg.2855
   MetaNetX MNXR134418

14. Tetrahydrodipicolinate succinylase, EC 2.3.1.117
   H2O + 2,3,4,5-Tetrahydrodipicolinate + Succinyl-CoA => N-Succinyl-2-L-amino-6-oxoheptanedioate + Coenzyme A  (cytoplasm)
   Genes: fig|222.368.peg.703 or fig|222.368.peg.1079
   Rhea 17325, 17327; KEGG R04365; MetaNetX MNXR104806

15. Succinyldiaminopimelate transaminase, EC 2.6.1.17
   2-Oxoglutarate + N-Succinyl-LL-2,6-diaminoheptanedioate <=> L-Glutamate + N-Succinyl-2-L-amino-6-oxoheptanedioate  (cytoplasm)
   Genes: fig|222.368.peg.1078
   Rhea 11960, 11961; KEGG R04475; MetaNetX MNXR104301

16. L-allo-Threonine Aldolase
   L-Allo-threonine => Glycine + Acetaldehyde  (cytoplasm)
   Genes: fig|222.368.peg.2378 or fig|222.368.peg.3062

17. L-allo-threonine dehydrogenase, EC 1.1.1.381
   Nicotinamide adenine dinucleotide phosphate + L-Allo-threonine <=> H+ + L-2-Amino-3-oxobutanoate + Nicotinamide adenine dinucleotide phosphate - reduced  (cytoplasm)
   Genes: fig|222.368.peg.701
   Rhea 30057, 30058; KEGG R10851; MetaNetX MNXR96121

18. L-2-amino-3-oxobutanoate decarboxylation (spontaneous), EC 1.1.1.381
   H+ + L-2-Amino-3-oxobutanoate => Aminoacetone + CO2  (cytoplasm)
   Genes: none (spontaneous)
   Rhea 25654, 25655; KEGG R03758; MetaNetX MNXR95851

19. Aminopropanol dehydrogenase reversible, EC 2.3.1.37, 1.1.1.75
   H+ + Aminoacetone + Nicotinamide adenine dinucleotide - reduced <=> Nicotinamide adenine dinucleotide + 1-Aminopropan-2-ol  (cytoplasm)
   Genes: fig|222.368.peg.4560
   Rhea 16520, 16519; KEGG R03759; MetaNetX MNXR95894

Genes: fig|222.368.peg.1080, fig|222.368.peg.101, fig|222.368.peg.2855, fig|222.368.peg.5569, fig|222.368.peg.3807, fig|222.368.peg.1628, fig|222.368.peg.1685, fig|222.368.peg.5814, fig|222.368.peg.1165, fig|222.368.peg.197, fig|222.368.peg.3808, fig|222.368.peg.1532, fig|222.368.peg.1300, fig|222.368.peg.703, fig|222.368.peg.1079, fig|222.368.peg.2378, fig|222.368.peg.3062, fig|222.368.peg.328, fig|222.368.peg.699, fig|222.368.peg.4560, fig|222.368.peg.701, fig|222.368.peg.1078, fig|222.368.peg.3667